One subsystem of AUG25_reduced_model_CF_ZeLa_P4_Bio148 (LewisLabUCSD/iCHO3K), a genome-scale metabolic model of an organism or community that the file does not name: 12 reactions and 13 genes.

- 5-amino-4-oxopentanoate [cytosol] ⇌ 5-amino-4-oxopentanoate [mitochondrion]. 5-Aminolevulinate mitochondrial transport, encoded by Slc25a38.
- 5 H+ + 3 o2 + 3 NADPH + protoheme c34h30fen4o4 → 3 h2o + 3 NADP+ + carbon monoxide + biliverdin cytosol + iron (fe2+) in the cytosol. Heme oxygenase 1 (EC 1.14.99.3), encoded by Hmox1 or Hmox2.
- H+ + NADPH + biliverdin cytosol → NADP+ + bilirubin cytosol in the cytosol. Nad(p)h biliverdin reductase (EC 1.3.1.24), encoded by Blvrb or Blvra.
- H+ + NADH + biliverdin cytosol → NAD+ + bilirubin cytosol in the cytosol. Nadh biliverdin reductase (EC 1.3.1.24), encoded by Blvrb or Blvra.
- 2 5-amino-4-oxopentanoate → H+ + 2 h2o + porphobilinogen in the cytosol. porphobilinogen synthase (EC 4.2.1.24), encoded by Alad.
- h2o + 4 porphobilinogen → 4 ammonium + hydroxymethylbilane in the cytosol. hydroxymethylbilane synthase (EC 2.5.1.61, 4.3.1.8), encoded by Hmbs.
- hydroxymethylbilane → h2o + uroporphyrinogen iii in the cytosol. uroporphyrinogen-III synthase (EC 4.2.1.75), encoded by Uros.
- 4 H+ + uroporphyrinogen iii → 4 co2 + coproporphyrinogen iii in the cytosol. uroporphyrinogen decarboxylase (uroporphyrinogen III) (EC 4.1.1.37), encoded by Urod.
- 2 H+ + o2 + coproporphyrinogen iii → 2 h2o + 2 co2 + protoporphyrinogen ix in the cytosol. coproporphyrinogen oxidase (O2 required) (EC 1.3.3.3), encoded by Cpox.
- protoporphyrinogen ix [cytosol] ⇌ protoporphyrinogen ix [mitochondrion]. protoporphyrinogen IX mitochondrial transport, encoded by Tmem14c.
- 3 o2 + 2 protoporphyrinogen ix → 6 h2o + 2 protoporphyrin in the mitochondrion. protoporphyrinogen oxidase, mitochondrial (EC 1.3.3.4), encoded by Ppox.
- iron (fe2+) + protoporphyrin → 2 H+ + protoheme c34h30fen4o4 in the mitochondrion. Ferrochelatase, mitochondrial (EC 4.99.1.1), encoded by Fech.

Genes: Slc25a38, Blvrb, Blvra, Cpox, Fech, Hmbs, Hmox1, Hmox2, Alad, Tmem14c, Ppox, Uros, Urod

Subsystem: PORPHYRIN METABOLISM